Cardiolipin Biosynthesis CL(18:1(11Z)/22:6(4Z,7Z,10Z,13Z,16Z,19Z)/22:5(7Z,10Z,13Z,16Z,19Z)/22:5(4Z,7Z,10Z,13Z,16Z)) (SMP0079076, PW080092)

Organism: Bos taurus
Category: Metabolic

Reactions and transport:
1. NADH + Dihydroxyacetone phosphate + Hydrogen Ion => NAD + Glycerol 3-phosphate; catalysed by Glycerol-3-phosphate dehydrogenase [NAD(+)], cytoplasmic (GPD1)
2. Glycerol 3-phosphate + cis-Vaccenoyl-CoA => Coenzyme A + LPA(18:1(11Z)/0:0); catalysed by Dihydroxyacetone phosphate acyltransferase (GNPAT)
3. Docosahexaenoyl-CoA + LPA(18:1(11Z)/0:0) => Coenzyme A + PA(18:1(11Z)/22:6(4Z,7Z,10Z,13Z,16Z,19Z)); catalysed by 1-acyl-sn-glycerol-3-phosphate acyltransferase delta (AGPAT4)
4. Transport: PA(18:1(11Z)/22:6(4Z,7Z,10Z,13Z,16Z,19Z)) [Mitochondrial Outer Membrane] => PA(18:1(11Z)/22:6(4Z,7Z,10Z,13Z,16Z,19Z)) [Mitochondrial Inner Membrane]
5. Cytidine triphosphate + PA(18:1(11Z)/22:6(4Z,7Z,10Z,13Z,16Z,19Z)) => CDP-DG(18:1(11Z)/22:6(4Z,7Z,10Z,13Z,16Z,19Z)) + Pyrophosphate; catalysed by Phosphatidate cytidylyltransferase 2 (CDS2); EC 2.7.7.41
6. CDP-DG(18:1(11Z)/22:6(4Z,7Z,10Z,13Z,16Z,19Z)) + Glycerol 3-phosphate => Cytidine monophosphate + PGP(18:1(11Z)/22:6(4Z,7Z,10Z,13Z,16Z,19Z)); catalysed by CDP-diacylglycerol--glycerol-3-phosphate 3-phosphatidyltransferase, mitochondrial (PGS1); EC 2.7.8.5
7. Water + PGP(18:1(11Z)/22:6(4Z,7Z,10Z,13Z,16Z,19Z)) => Phosphate + PG(18:1(11Z)/22:6(4Z,7Z,10Z,13Z,16Z,19Z)); catalysed by Protein tyrosine phosphatase, mitochondrial 1 (PTPMT1)
8. CDP-DG(22:5(7Z,10Z,13Z,16Z,19Z)/22:5(4Z,7Z,10Z,13Z,16Z)) + PG(18:1(11Z)/22:6(4Z,7Z,10Z,13Z,16Z,19Z)) => Cytidine monophosphate + CL(18:1(11Z)/22:6(4Z,7Z,10Z,13Z,16Z,19Z)/22:5(7Z,10Z,13Z,16Z,19Z)/22:5(4Z,7Z,10Z,13Z,16Z)); catalysed by CRLS1 protein (CRLS1)

Linked pathways:
Glycolysis via Dihydroxyacetone phosphate

Proteins:
Glycerol-3-phosphate dehydrogenase [NAD(+)], cytoplasmic (GPD1, Q5EA88); Phosphatidate cytidylyltransferase 2 (CDS2, A0JNC1); Dihydroxyacetone phosphate acyltransferase (GNPAT, A4IF87); CDP-diacylglycerol--glycerol-3-phosphate 3-phosphatidyltransferase, mitochondrial (PGS1, Q2KJ28); CRLS1 protein (CRLS1, A5PJS7); Protein tyrosine phosphatase, mitochondrial 1 (PTPMT1, Q2NKZ7); 1-acyl-sn-glycerol-3-phosphate acyltransferase delta (AGPAT4, Q5E9R2)

Metabolites:
CDP-DG(18:1(11Z)/22:6(4Z,7Z,10Z,13Z,16Z,19Z)); CDP-DG(22:5(7Z,10Z,13Z,16Z,19Z)/22:5(4Z,7Z,10Z,13Z,16Z)); CL(18:1(11Z)/22:6(4Z,7Z,10Z,13Z,16Z,19Z)/22:5(7Z,10Z,13Z,16Z,19Z)/22:5(4Z,7Z,10Z,13Z,16Z)); Coenzyme A; Cytidine monophosphate; Cytidine triphosphate; Dihydroxyacetone phosphate; Docosahexaenoyl-CoA; Glycerol 3-phosphate; Hydrogen Ion; LPA(18:1(11Z)/0:0); NAD; NADH; PA(18:1(11Z)/22:6(4Z,7Z,10Z,13Z,16Z,19Z)); PG(18:1(11Z)/22:6(4Z,7Z,10Z,13Z,16Z,19Z)); PGP(18:1(11Z)/22:6(4Z,7Z,10Z,13Z,16Z,19Z)); Phosphate; Pyrophosphate; Water; cis-Vaccenoyl-CoA

Description:
Cardiolipin (CL) is an important component of the inner mitochondrial membrane where it constitutes about 20% of the total lipid composition. It is essential for the optimal function of numerous enzymes that are involved in mitochondrial energy metabolism. (Wikipedia) Cardiolipin biosynthesis occurs mainly in the mitochondria, but there also exists an alternative synthesis route for CDP-diacylglycerol that takes place in the endoplasmic reticulum. This second route may supplement this pathway. All membrane-localized enzymes are coloured dark green in the image. First, dihydroxyacetone phosphate (or glycerone phosphate) from glycolysis is used by the cytosolic enzyme glycerol-3-phosphate dehydrogenase [NAD(+)] to synthesize sn-glycerol 3-phosphate. Second, the mitochondrial outer membrane enzyme glycerol-3-phosphate acyltransferase esterifies an acyl-group to the sn-1 position of sn-glycerol 3-phosphate to form 1-acyl-sn-glycerol 3-phosphate (lysophosphatidic acid or LPA). Third, the enzyme 1-acyl-sn-glycerol-3-phosphate acyltransferase converts LPA into phosphatidic acid (PA or 1,2-diacyl-sn-glycerol 3-phosphate) by esterifying an acyl-group to the sn-2 position of the glycerol backbone. PA is then transferred to the inner mitochondrial membrane to continue cardiolipin synthesis. Fourth, magnesium-dependent phosphatidate cytidylyltransferase catalyzes the conversion of PA into CDP-diacylglycerol. Fifth, CDP-diacylglycerol--glycerol-3-phosphate 3-phosphatidyltransferase synthesizes phosphatidylglycerophosphate (PGP). Sixth, phosphatidylglycerophosphatase and protein-tyrosine phosphatase dephosphorylates PGP to form phosphatidylglycerol (PG). Last, cardiolipin synthase catalyzes the synthesis of cardiolipin by transferring a phosphatidyl group from a second CDP-diacylglycerol to PG. It requires a divalent metal cation cofactor.